Terpenoid backbone biosynthesis in Bifidobacterium longum DJO10A
Subsystem of AGORA2 Bifidobacterium longum DJO10A, a genome-scale metabolic model of Bifidobacterium longum DJO10A, version 2.01. It holds 14 reactions and 8 genes.

reaction | equation | compartment | EC | gene rule | PMID
1-deoxy-D-xylulose 5-phosphate synthase | Glyceraldehyde 3-phosphate + H+ + Pyruvate → CO2 + 1-deoxy-D-xylulose 5-phosphate | cytosol | 4.1.3.37 | 6666666.58915.peg.927 | -
1-deoxy-D-xylulose reductoisomerase, reversible | 1-deoxy-D-xylulose 5-phosphate + H+ + NADPH ⇌ 2-C-methyl-D-erythritol 4-phosphate + NADP+ | cytosol | 1.1.1.267 | 6666666.58915.peg.136 | -
2-C-methyl-D-erythritol 4-phosphate cytidylyltransferase | 2-C-methyl-D-erythritol 4-phosphate + CTP + H+ → 4-(cytidine 5-diphospho)-2-C-methyl-D-erythritol + Diphosphate | cytosol | 2.7.7.60 | 6666666.58915.peg.1122 | -
4-(cytidine 5-diphospho)-2-C-methyl-D-erythritol kinase | 4-(cytidine 5-diphospho)-2-C-methyl-D-erythritol + ATP → 2-phospho-4-(cytidine 5-diphospho)-2-C-methyl-D-erythritol + ADP + H+ | cytosol | 2.7.1.148 | 6666666.58915.peg.1498 | -
2-C-methyl-D-erythritol 2,4-cyclodiphosphate synthase | 2-phospho-4-(cytidine 5-diphospho)-2-C-methyl-D-erythritol → 2-C-methyl-D-erythritol 2,4-cyclodiphosphate + CMP | cytosol | 4.6.1.12 | 6666666.58915.peg.785 | -
2C-methyl-D-erythritol 2,4 cyclodiphosphate dehydratase | 2-C-methyl-D-erythritol 2,4-cyclodiphosphate + NADH → 1-hydroxy-2-methyl-2-(E)-butenyl 4-diphosphate + H2O + NAD+ | cytosol | 1.17.7.1 | 6666666.58915.peg.137 | -
1-hydroxy-2-methyl-2-(E)-butenyl 4-diphosphate reductase (dmpp) | 1-hydroxy-2-methyl-2-(E)-butenyl 4-diphosphate + H+ + NADH → Dimethylallyl diphosphate + H2O + NAD+ | cytosol | 1.17.1.2 | 6666666.58915.peg.253 | -
4-hydroxy-3-methylbut-2-enyl diphosphate reductase (NADP), reversible | 1-hydroxy-2-methyl-2-(E)-butenyl 4-diphosphate + H+ + NADPH ⇌ Dimethylallyl diphosphate + H2O + NADP+ | cytosol | 1.17.1.2 | 6666666.58915.peg.253 | -
1-hydroxy-2-methyl-2-(E)-butenyl 4-diphosphate reductase (ipdp) | 1-hydroxy-2-methyl-2-(E)-butenyl 4-diphosphate + H+ + NADH → H2O + Isopentenyl diphosphate + NAD+ | cytosol | 1.17.1.2 | 6666666.58915.peg.253 | -
geranylgeranyltranstransferase | 2-trans,6-trans,10-trans-geranylgeranyl diphosphate(3-) + Isopentenyl diphosphate → all-trans-Pentaprenyl diphosphate + Diphosphate | cytosol | 2.5.1.81 | 6666666.58915.peg.323 | -
trans-pentaprenyltranstransferase | Isopentenyl diphosphate + all-trans-Pentaprenyl diphosphate → all-trans-Hexaprenyl diphosphate + Diphosphate | cytosol | 2.5.1.90 | 6666666.58915.peg.323 | -
trans-hexaprenyltranstransferase | all-trans-Hexaprenyl diphosphate + Isopentenyl diphosphate → all-trans-Heptaprenyl diphosphate + Diphosphate | cytosol | 2.5.1.30 | 6666666.58915.peg.323 | -
all-trans-Heptaprenyltransferase | all-trans-Heptaprenyl diphosphate + Isopentenyl diphosphate → all-trans-Octaprenyl diphosphate + Diphosphate | cytosol | 2.5.1.90 | 6666666.58915.peg.323 | -
isopentenyl-diphosphateNAD(P)+ oxidoreductase | 1-hydroxy-2-methyl-2-(E)-butenyl 4-diphosphate + H+ + NADPH → H2O + Isopentenyl diphosphate + NADP+ | cytosol | 1.17.1.2 | 6666666.58915.peg.253 | -